Cardiolipin Biosynthesis CL(i-13:0/a-13:0/i-16:0/i-17:0)[rac] (SMP0589634)

Organism: Rattus norvegicus
Category: Metabolite Pathway / Metabolic
Propagated by homology from SMP0357673

Summary
Cardiolipin (CL) is an important component of the inner mitochondrial membrane where it constitutes about 20% of the total lipid composition. It is essential for the optimal function of numerous enzymes that are involved in mitochondrial energy metabolism (Wikipedia). Cardiolipin biosynthesis occurs mainly in the mitochondria, but there also exists an alternative synthesis route for CDP-diacylglycerol that takes place in the endoplasmic reticulum. This second route may supplement this pathway. All membrane-localized enzymes are coloured dark green in the image. First, dihydroxyacetone phosphate (or glycerone phosphate) from glycolysis is used by the cytosolic enzyme glycerol-3-phosphate dehydrogenase [NAD(+)] to synthesize sn-glycerol 3-phosphate. Second, the mitochondrial outer membrane enzyme glycerol-3-phosphate acyltransferase esterifies an acyl-group to the sn-1 position of sn-glycerol 3-phosphate to form 1-acyl-sn-glycerol 3-phosphate (lysophosphatidic acid or LPA). Third, the enzyme 1-acyl-sn-glycerol-3-phosphate acyltransferase converts LPA into phosphatidic acid (PA or 1,2-diacyl-sn-glycerol 3-phosphate) by esterifying an acyl-group to the sn-2 position of the glycerol backbone. PA is then transferred to the inner mitochondrial membrane to continue cardiolipin synthesis. Fourth, magnesium-dependent phosphatidate cytidylyltransferase catalyzes the conversion of PA into CDP-diacylglycerol. Fifth, CDP-diacylglycerol--glycerol-3-phosphate 3-phosphatidyltransferase synthesizes phosphatidylglycerophosphate (PGP). Sixth, phosphatidylglycerophosphatase and protein-tyrosine phosphatase dephosphorylates PGP to form phosphatidylglycerol (PG). Last, cardiolipin synthase catalyzes the synthesis of cardiolipin by transferring a phosphatidyl group from a second CDP-diacylglycerol to PG. It requires a divalent metal cation cofactor.

References
PMID 15057822, PMID 22673903, PMID 15489334, PMID 15632090